One subsystem of Hyphomicrobium-nitrativorans (paromita98/RECONSTRUCTION-OF-GENOME-SCALE-METABOLIC-MODEL), a genome-scale metabolic model of Hyphomicrobium nitrativorans: 15 reactions and 2 genes.

reaction | equation | compartment | EC | gene rule | PMID
L-Tryptophan:2-oxoglutarate aminotransferase | 2-Oxoglutarate + L-Tryptophan <-> L-Glutamate + Indolepyruvate | cytosol | 2.6.1.1, 2.6.1.57, 2.6.1.27 | NC_022997_1_1912872_1914077 | -
5-Hydroxy-L-tryptophan:2-oxoglutarate aminotransferase | 2-Oxoglutarate + 5-Hydroxy-L-tryptophan <-> L-Glutamate + 5-Hydroxyindolepyruvate | cytosol | 2.6.1.1, 2.6.1.57, 2.6.1.27 | NC_022997_1_1912872_1914077 | -
Indolelactate:NAD+ oxidoreductase | NAD + Indolelactate <-> H+ + NADH + Indolepyruvate | cytosol | 1.1.1.110, 1.1.1.222 | - | -
Phenyllactate:NAD+ oxidoreductase | NAD + PLCT <-> H+ + NADH + Phenylpyruvate | cytosol | 1.1.1.110, 1.1.1.222 | - | -
Phenyllactate:NADP+ oxidoreductase | NADP + PLCT <-> H+ + NADPH + Phenylpyruvate | cytosol | 1.1.1.110, 1.1.1.222 | - | -
4-hydroxyphenyllactate:NAD+ oxidoreductase | NAD + HPL <-> H+ + NADH + p-hydroxyphenylpyruvate | cytosol | 1.1.1.110, 1.1.1.222 | - | -
(R)-3-(4-hydroxyphenyl)lactate:NAD+ 2-oxidoreductase | NAD + (R)-3-(4-Hydroxyphenyl)lactate <-> H+ + NADH + p-hydroxyphenylpyruvate | cytosol | 1.1.1.110, 1.1.1.222 | - | -
4-Hydroxyphenyllactate:NADP+ oxidoreductase | NADP + HPL <-> H+ + NADPH + p-hydroxyphenylpyruvate | cytosol | 1.1.1.110, 1.1.1.222 | - | -
(R)-3-(4-hydroxyphenyl)lactate:NADP+ 2-oxidoreductase | NADP + (R)-3-(4-Hydroxyphenyl)lactate <-> H+ + NADPH + p-hydroxyphenylpyruvate | cytosol | 1.1.1.110, 1.1.1.222 | - | -
(E)-cinnamoyl-CoA:(R)-phenyllactate CoA-transferase | H+ + PLCT + Cinnamoyl-CoA -> (E)-Cinnamate + (R)-Phenyllactyl-CoA | cytosol | 2.8.3.17 | - | -
3-(aryl)acrylate reductase | (E)-Cinnamate + ETF-Reduced -> H+ + ETF-Oxidized + Phenylpropanoate | cytosol | 1.3.8.15 | NC_022997_1_3634787_3633627 | -
3-(aryl)acryloyl-CoA:(R)-3-(aryl)lactate CoA-transferase | Indolelactate + (E)-3-(indol-3-yl)acryloyl-CoA <-> (R)-3-(indol-3-yl)lactoyl-CoA + (2E)-3-(1H-indol-3-yl)prop-2-enoate | cytosol | 2.8.3.17 | - | -
3-(aryl)acrylate reductase | ETF-Reduced + (2E)-3-(1H-indol-3-yl)prop-2-enoate -> H+ + ETF-Oxidized + 3-(1H-indol-3-yl)propanoate | cytosol | 1.3.8.15 | NC_022997_1_3634787_3633627 | -
3-(aryl)acryloyl-CoA:(R)-3-(aryl)lactate CoA-transferase | 4-Coumaroyl-CoA + (R)-3-(4-Hydroxyphenyl)lactate <-> 4-Coumarate + (2R)-2-hydroxy-3-(4-hydroxyphenyl)propanoyl-CoA | cytosol | 2.8.3.17 | - | -
3-(aryl)acrylate reductase | 4-Coumarate + ETF-Reduced -> H+ + ETF-Oxidized + Phloretate | cytosol | 1.3.8.15 | NC_022997_1_3634787_3633627 | -

Genes: NC_022997_1_1912872_1914077, NC_022997_1_3634787_3633627

Subsystem: L-tyrosine degradation V (Stickland reaction)